Alanine and Aspartate Metabolism in an organism or community that the file does not name
Subsystem of SRR9220002.asm1 (Gibbons-Lab/2021_microbiome_course_data), a genome-scale metabolic model of an organism or community that the file does not name. It holds 5 reactions and 11 genes.
The model file names no subsystems; reactions are grouped by the subsystem or pathway that their identifiers have in BiGG, VMH, KEGG or MetaCyc, so a group may be only a fragment of its pathway.

- L-Alanine ⇌ D-Alanine in the cytosol. Alanine racemase (EC 5.1.1.1), encoded by k141_16_61 or k141_28_23.
- 2-Oxoglutarate + L-Alanine ⇌ L-Glutamate + Pyruvate in the cytosol. L-alanine transaminase (EC 2.6.1.2), encoded by k141_19_32 or k141_28_418.
- 2-Oxoglutarate + L-Aspartate ⇌ L-Glutamate + Oxaloacetate in the cytosol. Aspartate transaminase (EC 2.6.1.1), encoded by k141_15_83 or k141_19_32 or k141_28_38 or k141_28_418 or k141_5_137 or k141_5_186.
- L-Asparagine + H2O → L-Aspartate + Ammonium in the cytosol. L-asparaginase (EC 3.5.1.1, 3.5.1.38, 3.5.5.4), encoded by k141_15_36 or k141_21_77 or k141_28_328.
- L-Aspartate + ATP + L-Glutamine + H2O → AMP + L-Asparagine + L-Glutamate + H+ + Diphosphate in the cytosol. Asparagine synthase (glutamine-hydrolysing) (EC 6.3.5.4), encoded by k141_28_328.